A KEGG organism pathway
Organism: Helicobacter pylori J99 (Prokaryotes > Bacteria > Campylobacterota > Helicobacter)
The steps and any description are KEGG's general ones. This genome's genes are matched to them by orthology.

## Reactions
* Ammonia => L-Glutamine. ATP + L-Glutamate + Ammonia <=> ADP + Orthophosphate + L-Glutamine (R00253, EC 6.3.1.2). Catalysed by glutamine synthetase: glnA (jhp_0461).
* L-Glutamine => Carbamoyl phosphate. 2 ATP + L-Glutamine + HCO3- + H2O <=> 2 ADP + Orthophosphate + L-Glutamate + Carbamoyl phosphate (R00575, EC 6.3.5.5). Catalysed by carbamoyl-phosphate synthase large subunit: carB (jhp_0853); carbamoyl-phosphate synthase small subunit: carA (jhp_1158).
* L-Arginine => L-Ornithine + Urea. L-Arginine + H2O <=> L-Ornithine + Urea (R00551, EC 3.5.3.1). Catalysed by arginase: rocF (jhp_1427).
* L-Glutamate <=> Ammonia. L-Glutamate + NADP+ + H2O <=> 2-Oxoglutarate + Ammonia + NADPH + H+ (R00248, EC 1.4.1.4). Catalysed by glutamate dehydrogenase (NADP+): gdhA (jhp_1001).
* L-Glutamine => Ammonia. L-Glutamine + H2O <=> L-Glutamate + Ammonia (R00256, EC 6.3.5.5). Catalysed by carbamoyl-phosphate synthase large subunit: carB; carbamoyl-phosphate synthase small subunit: carA.
* Urea => Ammonia + HCO3-. Urea + 2 H2O <=> HCO3- + 2 Ammonia (R13420, EC 3.5.1.5). Catalysed by urease subunit alpha: ureB (jhp_0067); urease subunit gamma/beta: ureA (jhp_0068).
* 2-Oxoglutarate => L-Glutamate. L-Aspartate + 2-Oxoglutarate <=> Oxaloacetate + L-Glutamate (R00355, EC 2.6.1.1). Catalysed by aspartate aminotransferase: aspB (jhp_0615).

This pathway is Arginine biosynthesis - Helicobacter pylori J99.
KEGG pathway hpj00220
Class: Metabolism > Amino acid metabolism
